Neisseria meningitidis MC58 (ModelSEED/ProjectNotebooks): Pyrimidine metabolism
Organism: Neisseria meningitidis MC58
33 reactions and 29 genes.
The model file names no subsystems; reactions are grouped by the subsystem or pathway that their identifiers have in BiGG, VMH, KEGG or MetaCyc, so a group may be only a fragment of its pathway.

reaction | equation | compartment | EC | gene rule | PMID
UMP:pyrophosphate phosphoribosyltransferase | Uracil + PRPP → PPi + UMP | cytosol | 2.4.2.9 | peg_750 | -
Uridine 5'-monophosphate phosphohydrolase | H2O + UMP → Uridine + Phosphate + H+ | cytosol | 3.1.3.5 | peg_1941 | -
ATP:nucleoside-phosphate phosphotransferase | ATP + UMP ⇌ UDP + ADP | cytosol | 2.7.4.14, 2.7.4.22, 2.7.4.4 | peg_2025 | -
Uracil hydro-lyase (adding D-ribose 5-phosphate) | Uracil + ribose-5-phosphate ⇌ Pseudouridine 5'-phosphate + H2O | cytosol | 3.2.-.-, 4.2.1.70 | peg_1252 or peg_1961 or peg_680 or peg_190 or peg_1326 or peg_1313 or peg_1944 | -
ATP:nucleoside-diphosphate phosphatransferase | UDP + ATP ⇌ ADP + UTP | cytosol | 2.7.4.6 | peg_1260 | -
UTP:ammonia ligase(ADP-forming) | ATP + NH3 + UTP ⇌ ADP + Phosphate + CTP + 2 H+ | cytosol | 6.3.4.2 | peg_1495 | -
CTP aminohydrolase | H2O + CTP + H+ → NH3 + UTP | cytosol | 3.5.4.13 | peg_824 | -
UTP:ammonia ligase(ADP-forming) | L-Glutamine + ATP + H2O + UTP → L-Glutamate + ADP + Phosphate + CTP + 2 H+ | cytosol | 6.3.4.2 | peg_1495 | -
ATP:nucleoside-diphosphate phosphatransferase | CDP + ATP ⇌ ADP + CTP | cytosol | 2.7.4.6 | peg_1260 | -
(S)-Dihydroorotate amidohydrolase | S-Dihydroorotate + H2O ⇌ N-Carbamoyl-L-aspartate + H+ | cytosol | 3.5.2.3 | peg_658 | -
ATP:CMP phosphotransferase | ATP + CMP ⇌ CDP + ADP | cytosol | 2.7.4.14, 2.7.4.25 | peg_1253 | -
2'-Deoxycytidine diphosphate:oxidized-thioredoxin 2'-oxidoreductase | CDP + trdrd → H2O + dCDP + trdox | cytosol | 1.17.4.1 | peg_1242 or peg_1245 | -
ATP:nucleoside-diphosphate phosphatransferase | ATP + dCDP ⇌ ADP + dCTP | cytosol | 2.7.4.6 | peg_1260 | -
dCTP aminohydrolase | H2O + dCTP + H+ → dUTP + NH3 | cytosol | 3.5.4.13 | peg_824 | -
ATP:nucleoside-diphosphate phosphatransferase | dUDP + ATP ⇌ ADP + dUTP | cytosol | 2.7.4.6 | peg_1260 | -
dUTP nucleotidohydrolase | H2O + dUTP → dUMP + PPi | cytosol | 3.6.1.19, 3.6.1.23 | peg_868 | -
5,10-Methylenetetrahydrofolate:dUMP C-methyltransferase | dUMP + 5-10-Methylenetetrahydrofolate → Dihydrofolate + dTMP | cytosol | 2.1.1.45 | peg_1646 | -
ATP:dTMP phosphotransferase | dTMP + ATP ⇌ dTDP + ADP | cytosol | 2.7.4.12, 2.7.4.13, 2.7.4.9 | peg_646 | -
ATP:nucleoside-diphosphate phosphatransferase | dTDP + ATP ⇌ ADP + TTP | cytosol | 2.7.4.6 | peg_1260 | -
Thymidylate 5'-phosphohydrolase | dTMP + H2O → Thymidine + Phosphate + H+ | cytosol | 3.1.3.35, 3.1.3.5 | peg_1941 | -
5'-nucleotidase (dUMP) | H2O + dUMP → Phosphate + H+ + Deoxyuridine | cytosol | 3.1.3.5 | peg_1426 or peg_1941 | -
ATP:dTMP phosphotransferase | ATP + dUMP ⇌ dUDP + ADP | cytosol | 2.7.4.4, 2.7.4.9 | peg_2025 | -
ATP:CMP phosphotransferase | ATP + dCMP ⇌ ADP + dCDP | cytosol | 2.7.4.14, 2.7.4.25 | peg_1253 | -
TRDR | trdox + NADPH + H+ ⇌ trdrd + NADP | cytosol | 1.6.4.5, 1.8.1.9 | peg_1277 | -
2'-Deoxyuridine 5'-diphosphate:oxidized-thioredoxin | UDP + trdrd → dUDP + H2O + trdox | cytosol | 1.17.4.1 | peg_1242 or peg_1245 | -
Cytidine-5'-monophosphate phosphohydrolase | H2O + CMP → Cytidine + Phosphate + H+ | cytosol | 3.1.3.5, 3.1.3.91 | peg_1941 | -
ITP:cytidine 5'-phosphotransferase | ITP + Cytidine ⇌ IDP + CMP | cytosol | 2.7.1.48 | peg_1253 | -
2'-Deoxycytidine 5'-monophosphate phosphohydrolase | H2O + dCMP → Deoxycytidine + Phosphate + H+ | cytosol | 3.1.3.-, 3.1.3.5 | peg_1941 | -
Carbon-dioxide:L-glutamine amido-ligase (ADP-forming, | L-Glutamine + 2 ATP + H2O + H2CO3 → Carbamoylphosphate + L-Glutamate + 2 ADP + Phosphate + H+ | cytosol | 6.3.5.5 | peg_1785 and peg_1779 | -
Carbamoyl-phosphate:L-aspartate carbamoyltransferase | Carbamoylphosphate + L-Aspartate → N-Carbamoyl-L-aspartate + Phosphate + 2 H+ | cytosol | 2.1.3.2 | peg_99 and peg_98 | -
(S)-Dihydroorotate:oxygen oxidoreductase | S-Dihydroorotate + O2 → H2O2 + Orotate | cytosol | 1.3.3.1, 1.3.98.1 | peg_212 | -
Orotidine-5'-phosphate:pyrophosphate phosphoribosyltransferase | Orotate + PRPP → Orotidylic acid + PPi | cytosol | 2.4.2.10 | peg_1804 | -
Orotidine-5'-phosphate carboxy-lyase | Orotidylic acid + H+ → CO2 + UMP | cytosol | 4.1.1.23 | peg_800 | -

Genes: peg_750, peg_800, peg_1941, peg_1253, peg_1242, peg_1245, peg_1252, peg_1961, peg_680, peg_190, peg_1326, peg_1313, peg_1944, peg_99, peg_98, peg_1260, peg_2025, peg_824, peg_658, peg_1277, peg_1646, peg_1426, peg_646, peg_868, peg_1495, peg_1785, peg_1779, peg_1804, peg_212